AGORA 1.03 Aneurinibacillus aneurinilyticus ATCC 12856: Urea cycle
Organism: Aneurinibacillus aneurinilyticus ATCC 12856
9 reactions and 14 genes.

- Acetyl-CoA + L-glutamate(1-) → N-acetyl-L-glutamate(2-) + Coenzyme A + proton in the cytosol. N-acetylglutamate synthase (EC 2.3.1.1), encoded by g.216026.CDS.1053.
- N(2)-acetyl-L-ornithine + Water ⇌ acetate + Ornithine in the cytosol. Acetylornithine deacetylase, reversible, encoded by (g.216026.CDS.5025 or g.216026.CDS.5235 or g.216026.CDS.831 or g.216026.CDS.1966 or g.216026.CDS.2025) or g.216026.CDS.1509.
- L-citrulline + Water + 2 proton ⇌ carbon dioxide + Ammonium + Ornithine in the cytosol. L Citrulline N5 carbamoyldihydrolase, encoded by g.216026.CDS.1379.
- Carbamoyl phosphate + Ornithine ⇌ L-citrulline + proton + hydrogenphosphate in the cytosol. ornithine carbamoyltransferase (EC 2.1.3.3), encoded by g.216026.CDS.5354.
- proton + Ornithine → carbon dioxide + Putrescine in the cytosol. Ornithine Decarboxylase (EC 4.1.1.17), encoded by g.216026.CDS.4367.
- S-Adenosylmethioninamine + Putrescine → 5-Methylthioadenosine + proton + Spermidine in the cytosol. Spermidine Synthase (EC 2.5.1.16), encoded by g.216026.CDS.3207 or g.216026.CDS.2284.
- 2-acetamido-5-oxopentanoate + Nicotinamide adenine dinucleotide phosphate + hydrogenphosphate ⇌ N-acetyl-L-gamma-glutamyl phosphate(3-) + proton + Nicotinamide adenine dinucleotide phosphate - reduced in the cytosol. N-acetyl-g-glutamyl-phosphate reductase (EC 1.2.1.38), encoded by g.216026.CDS.5394.
- L-argininium(1+) + Water → Ornithine + Urea in the cytosol. Arginase (EC 3.5.3.1), encoded by g.216026.CDS.4775.
- L-Glutamate 5-semialdehyde → 1-Pyrroline-5-carboxylate + Water + proton in the cytosol. L-Glutamate 5-Semialdehyde Dehydratase (Spontaneous), encoded by unknown gene.